One subsystem of Nocardia_farcinica_IFM_10152_SEED_model (yw595/SEED), a genome-scale metabolic model of Nocardia farcinica IFM 10152: 6 reactions and 9 genes.

- LL-2,6-Diaminopimelate <=> meso-2,6-Diaminopimelate in the cytosol. LL-2,6-Diaminoheptanedioate 2-epimerase (EC 5.1.1.7), encoded by peg.3730.
- H+ + meso-2,6-Diaminopimelate => CO2 + L-Lysine in the cytosol. meso-2,6-Diaminoheptanedioate carboxy-lyase (EC 4.1.1.20), encoded by (peg.1083) or (peg.2527) or (peg.4679).
- Pyruvate + L-Aspartate4-semialdehyde => 2 H2O + H+ + Dihydrodipicolinate in the cytosol. L-Aspartate-4-semialdehyde hydro-lyase (adding pyruvate and (EC 4.2.1.52), encoded by (peg.2630) or (peg.3765).
- NADP + tetrahydrodipicolinate <=> NADPH + H+ + Dihydrodipicolinate in the cytosol. 2,3,4,5-Tetrahydrodipicolinate:NADP+ oxidoreductase (EC 1.3.1.26), encoded by peg.3777.
- H2O + Succinyl-CoA + tetrahydrodipicolinate <=> CoA + N-Succinyl-L-2-amino-6-oxopimelate in the cytosol. Succinyl-CoA:2,3,4,5-tetrahydropyridine-2,6-dicarboxylate (EC 2.3.1.117), encoded by peg.4561.
- 2-Oxoglutarate + N-Succinyl-L-2,6-diaminopimelate <=> L-Glutamate + N-Succinyl-L-2-amino-6-oxopimelate in the cytosol. N-Succinyl-L-2,6-diaminoheptanedioate:2-ocoglytarate (EC 2.6.1.17), encoded by peg.4569.

Subsystem: Lysine Biosynthesis DAP Pathway